Lactobacillus fermentum strain FTDC 8312 (Tjmoutinho/Lactobacillus): Naphthalene degradation
Organism: Limosilactobacillus fermentum
7 reactions and 7 genes.
The model file names no subsystems; reactions are grouped by the subsystem or pathway that their identifiers have in BiGG, VMH, KEGG or MetaCyc, so a group may be only a fragment of its pathway.

1. rxn04723, EC 1.2.1.-
   H2O + NAD + 3-Methylsalicylaldehyde <-> NADH + 2 H+ + 3-Methylsalicylate  (cytosol)
   Genes: 1613_._133_._peg_._1052

2. (2-naphthyl)methanol:NAD+ oxidoreductase, EC 1.1.1.1
   NAD + (2-Naphthyl)methanol <-> NADH + H+ + 2-Naphthaldehyde  (cytosol)
   Genes: 1613_._133_._peg_._1009 or 1613_._133_._peg_._1180 or 1613_._133_._peg_._1933 or 1613_._133_._peg_._1999 or 1613_._133_._peg_._226 or 1613_._133_._peg_._337

3. rxn04737, EC 1.2.1.-
   H2O + NAD + 2-Naphthaldehyde <-> NADH + 2 H+ + 2-Naphthoic acid  (cytosol)
   Genes: 1613_._133_._peg_._1052

4. salicylaldehyde:NAD+ oxidoreductase, EC 1.2.1.-, 1.2.1.65
   H2O + NAD + Salicylaldehyde <-> NADH + 2 H+ + SALC  (cytosol)
   Genes: 1613_._133_._peg_._1052

5. 1-hydroxymethylnaphthalene:NAD+ oxidoreductase, EC 1.1.1.1
   NAD + 1-Naphthalenemethanol <-> NADH + H+ + 1-Naphthaldehyde  (cytosol)
   Genes: 1613_._133_._peg_._1009 or 1613_._133_._peg_._1180 or 1613_._133_._peg_._1933 or 1613_._133_._peg_._1999 or 1613_._133_._peg_._226 or 1613_._133_._peg_._337

6. rxn04727, EC 1.2.1.-
   H2O + NAD + 1-Naphthaldehyde <-> NADH + 2 H+ + 1-Naphthoic acid  (cytosol)
   Genes: 1613_._133_._peg_._1052

7. rxn04744, EC 1.2.1.-
   H2O + NAD + 4-Hydroxymethylsalicylaldehyde <-> NADH + 2 H+ + 4-Hydroxymethylsalicylate  (cytosol)
   Genes: 1613_._133_._peg_._1052